Path2Models BMID000000141486: Synthesis and degradation of ketone bodies
Organism: Methanothermobacter marburgensis (strain DSM 2133 / 14651 / NBRC 100331 / OCM 82 / Marburg)
2 reactions and 2 genes.
The model assigns no subsystems; reactions are grouped by the KEGG pathway of their KEGG reaction, so a group may be only a fragment of its pathway. Arrows are two-way because the pipeline did not curate directions.

reaction | equation | compartment | EC | gene rule | PMID
acetyl-CoA:acetoacetyl-CoA C-acetyltransferase (thioester-hydrolysing, carboxymethyl-forming) | H(+) + CoA + (3S)-3-hydroxy-3-methylglutaryl-CoA(5-) <=> acetoacetyl-CoA(4-) + H2O + acetyl-CoA(4-) | intracellular | 2.3.3.10, 4.1.3.5 | MTBMA_RS05795 [MTBMA_c11880] | -
Acetyl-CoA:acetyl-CoA C-acetyltransferase | CoA + acetoacetyl-CoA(4-) <=> 2 acetyl-CoA(4-) | intracellular | 2.3.1.16, 2.3.1.9 | MTBMA_RS05800 [MTBMA_c11890] | -

Genes: MTBMA_RS05800, MTBMA_RS05795